One subsystem of Path2Models BMID000000142384, a genome-scale metabolic model of Eubacterium rectale DSM 17629: 5 reactions and 4 genes.
The model assigns no subsystems; reactions are grouped by the KEGG pathway of their KEGG reaction, so a group may be only a fragment of its pathway. Arrows are two-way because the pipeline did not curate directions.

reaction | equation | compartment | EC | gene rule | PMID
butanoyl-CoA:acetyl-CoA C-butanoyltransferase | CoA + 3-oxohexanoyl-CoA <-> acetyl-CoA(4-) + butanoyl-CoA | intracellular | 2.3.1.155, 2.3.1.16, 2.3.1.9 | EUR_03510 | -
Acetyl-CoA:acetyl-CoA C-acetyltransferase | CoA + acetoacetyl-CoA(4-) <-> 2 acetyl-CoA(4-) | intracellular | 2.3.1.16, 2.3.1.9 | EUR_03510 | -
Palmitate:CoA ligase (AMP-forming) | diphosphate(3-) + AMP + palmitoyl-CoA <-> palmitate + CoA + ATP | intracellular | 6.2.1.12, 6.2.1.3 | EUR_20600 | -
(S)-3-Hydroxybutanoyl-CoA:NAD+ oxidoreductase | H(+) + NADH(2-) + acetoacetyl-CoA(4-) <-> (S)-3-hydroxybutanoyl-CoA(4-) + NAD(+) | intracellular | 1.1.1.157, 1.1.1.211, 1.1.1.35 | EUR_03520 | -
(S)-3-Hydroxybutanoyl-CoA hydro-lyase | H2O + crotonoyl-CoA(4-) <-> (S)-3-hydroxybutanoyl-CoA(4-) | intracellular | 4.2.1.-, 4.2.1.116, 4.2.1.17, 4.2.1.55 | EUR_20510 | -

Subsystem: Fatty acid degradation